One subsystem of GSMM_BcATCC14579_C6 (alexjouvett/GSMM_BcATCC14579_C6), a genome-scale metabolic model of an organism or community that the file does not name: 4 reactions and 3 genes.
The model file names no subsystems; reactions are grouped by the subsystem or pathway that their identifiers have in BiGG, VMH, KEGG or MetaCyc, so a group may be only a fragment of its pathway.

reaction | equation | compartment | EC | gene rule | PMID
Glyoxalate carboligase | 2 Glyoxylate + H+ => 2-Hydroxy-3-oxopropanoate + CO2 | cytosol | 4.1.1.47 | G_WP_000019909_1 | -
Glycerate kinase | ATP + (R)-Glycerate => 3-Phospho-D-glycerate + ADP + H+ | cytosol | 2.7.1.31 | G_WP_000869588_1 | -
Glycolate dehydrogenase (NAD) | Glyoxylate + H+ + NADH => Glycolate + NAD+ | cytosol | 1.1.1.79 | G_WP_002195874_1 | -
Glycolate dehydrogenase (NADP) | Glyoxylate + H+ + NADPH => Glycolate + NADP+ | cytosol | 1.1.1.79 | G_WP_002195874_1 | -

Genes: G_WP_000019909_1, G_WP_000869588_1, G_WP_002195874_1

Subsystem: Glyoxylate Metabolism